ipbe_liver_stanway2019 (maureencarey/paradigm): Fatty acid degradation
Organism: an organism or community that the file does not name
4 reactions and 4 genes.

1. Palmitate:CoA ligase (AMP-forming) (R01280_c), EC 6.2.1.3
   ATP + CoA + H+ + Hexadecanoic acid → Diphosphate + AMP + Palmitoyl-CoA  (cytosol)
   Genes: PBANKA_1239900 or PBANKA_0311800

2. Acetyl-CoA:acetyl-CoA C-acetyltransferase (R00238_m), EC 2.3.1.9
   2 Acetyl-CoA ⇌ CoA + Acetoacetyl-CoA  (mitochondria)
   Genes: PBANKA_1314600

3. butanoyl-CoA:acetyl-CoA C-butanoyltransferase (R01177_m), EC 2.3.1.9, 2.3.1.16
   Acetyl-CoA + Butanoyl-CoA ⇌ CoA + 3-Oxohexanoyl-CoA  (mitochondria)
   Genes: PBANKA_1314600

4. rubredoxin:NAD+ oxidoreductase (R02000_m), EC 1.18.1.1, 1.18.1.3, 1.18.1.4
   NAD+ + 2 Reduced rubredoxin ⇌ NADH + H+ + 2 Oxidized rubredoxin  (mitochondria)
   Genes: PBANKA_0617900

Genes: PBANKA_1239900, PBANKA_0311800, PBANKA_1314600, PBANKA_0617900